One subsystem of reconstructor (mishakula-group/BioEMMA_article), a genome-scale metabolic model of an organism or community that the file does not name: 9 reactions and 30 genes.
The model file names no subsystems; reactions are grouped by the subsystem or pathway that their identifiers have in BiGG, VMH, KEGG or MetaCyc, so a group may be only a fragment of its pathway.

1. ATP:selenate adenylyltransferase, EC 2.7.7.4
   Selenate + ATP <=> PPi + Adenylylselenate  (cytosol)
   Genes: bju:BJ6T_83700 or nio:NITINOP_1277 or sno:Snov_3279 or eco:b2751 or rop:ROP_09870 or mai:MICA_2054 or eco:b2752 or apt:APA01_11630 or mtea:DK419_27425 or maqu:Maq22A_c18930 or fpla:A4U99_03100

2. Hydrogen selenide:NADP+ oxidoreductase, EC 1.8.1.-, 1.8.1.9
   Selenite + 3 NADPH + 4 H+ <=> Selenide + 3 H2O + 3 NADP  (cytosol)
   Genes: eco:b0888 or git:C6V83_10585 or kol:Kole_0306 or elm:ELI_0642 or chy:CHY_0560 or mste:MSTE_02679 or sali:L593_11230 or hjt:DVR14_15190

3. Selenide,Water Dikinase, EC 2.7.9.3
   H2O + ATP + Selenide <=> Phosphate + AMP + H+ + Selenophosphate  (cytosol)
   Genes: spiu:SPICUR_01395 or eco:b1764

4. Selenocysteine synthase, EC 2.9.1.1
   Selenophosphate + L-Seryl-tRNA(Sec) <=> L-Selenocysteinyl-tRNA(Sec) + Phosphate + 2 H+  (cytosol)
   Genes: eco:b3591

5. methaneselenol:NADP+ oxidoreductase, EC 1.8.1.9
   Methylselenic acid + 2 NADPH + 3 H+ <=> Methaneselenol + 2 H2O + 2 NADP  (cytosol)
   Genes: eco:b0888 or git:C6V83_10585 or kol:Kole_0306 or elm:ELI_0642 or chy:CHY_0560 or mste:MSTE_02679 or sali:L593_11230 or hjt:DVR14_15190

6. Selenomethionine methanethiol-lyase (deaminating), EC 4.4.1.1, 4.4.1.11
   H2O + Selenomethionine <=> NH3 + 2-Oxobutyrate + Methaneselenol  (cytosol)
   Genes: hjo:AY555_00315

7. O-phosphorylhomoserine phosphate-lyase (adding selenocysteine), EC 2.5.1.48
   O-Phosphorylhomoserine + Selenocysteine <=> Phosphate + Selenocystathionine  (cytosol)
   Genes: eco:b3939

8. Selenocystathionine L-homocysteine-lyase (deaminating), EC 4.4.1.8
   Selenocystathionine + H2O <=> NH3 + Pyruvate + Selenohomocysteine  (cytosol)
   Genes: tta:Theth_1508 or eco:b3008 or eco:b1622

9. 5-methyltetrahydropteroyltri-L-glutamate:L-selenohomocysteine Se-methyltransferase, EC 2.1.1.13, 2.1.1.14
   5-Methyltetrahydropteroyltri-L-glutamate + Selenohomocysteine <=> Tetrahydropteroyltri-L-glutamate + Selenomethionine  (cytosol)
   Genes: daa:AKL17_2636 or eco:b4019 or eco:b3829

Subsystem: Selenocompound metabolism